Organism: Bos taurus
Category: Metabolic

Reactions:
1. NADH + Dihydroxyacetone phosphate + Hydrogen Ion => NAD + Glycerol 3-phosphate; catalyst: Glycerol-3-phosphate dehydrogenase [NAD(+)], cytoplasmic (GPD1)
2. Docosanoyl-CoA + Glycerol 3-phosphate => Coenzyme A + LPA(22:0/0:0); catalyst: Dihydroxyacetone phosphate acyltransferase (GNPAT)
3. Transport: LPA(22:0/0:0) [Mitochondrial Outer Membrane] => LPA(22:0/0:0) [Endoplasmic Reticulum Membrane]
4. Palmityl-CoA + LPA(22:0/0:0) => Coenzyme A + PA(22:0/16:0); catalyst: 1-acyl-sn-glycerol-3-phosphate acyltransferase alpha (AGPAT1)
5. Water + PA(22:0/16:0) => DG(22:0/16:0/0:0) + Phosphate; catalyst: Lipin 1 (LPIN1)
6. DG(22:0/16:0/0:0) + Isotetradecanoyl-CoA => Coenzyme A + TG(22:0/16:0/i-14:0); catalyst: Diacylglycerol O-acyltransferase 1 (DGAT1)

Linked pathways:
Glycolysis via Dihydroxyacetone phosphate

Proteins:
Glycerol-3-phosphate dehydrogenase [NAD(+)], cytoplasmic (GPD1, Q5EA88); Dihydroxyacetone phosphate acyltransferase (GNPAT, A4IF87); Lipin 1 (LPIN1, E1BPE8); Diacylglycerol O-acyltransferase 1 (DGAT1, Q8MK44); 1-acyl-sn-glycerol-3-phosphate acyltransferase alpha (AGPAT1, Q95JH2)

Metabolites:
Coenzyme A; DG(22:0/16:0/0:0); Dihydroxyacetone phosphate; Docosanoyl-CoA; Glycerol 3-phosphate; Hydrogen Ion; Isotetradecanoyl-CoA; LPA(22:0/0:0); NAD; NADH; PA(22:0/16:0); Palmityl-CoA; Phosphate; TG(22:0/16:0/i-14:0); Water

Summary:
A triglyceride (TG, triacylglycerol, TAG, or triacylglyceride) is an ester derived from glycerol and three fatty acids. Triglycerides are the main constituents of body fat in humans and other animals, as well as vegetable fat. They are also present in the blood to enable the bidirectional transference of adipose fat and blood glucose from the liver, and are a major component of human skin oils (Wikipedia). De novo biosynthesis of triglycerides is also known as the phosphatidic acid pathway, and it is mainly associated with the liver and adipose tissue. All membrane-localized enzymes are coloured dark green in the image. First, dihydroxyacetone phosphate (or glycerone phosphate) from glycolysis is used by the cytosolic enzyme glycerol-3-phosphate dehydrogenase [NAD(+)] to synthesize sn-glycerol 3-phosphate. Second, the mitochondrial outer membrane enzyme glycerol-3-phosphate acyltransferase esterifies an acyl-group to the sn-1 position of sn-glycerol 3-phosphate to form 1-acyl-sn-glycerol 3-phosphate (lysophosphatidic acid or LPA). The next three steps are localized to the endoplasmic reticulum membrane. The enzyme 1-acyl-sn-glycerol-3-phosphate acyltransferase converts LPA into phosphatidic acid (1,2-diacyl-sn-glycerol 3-phosphate) by esterifying an acyl-group to the sn-2 position of the glycerol backbone. Next, magnesium-dependent phosphatidate phosphatase catalyzes the conversion of phosphatidic acid into diacylglycerol. Last, the enzyme diacylglycerol O-acyltransferase synthesizes triacylglycerol from diacylglycerol and a fatty acyl-CoA.

Pathway: De Novo Triacylglycerol Biosynthesis TG(22:0/16:0/i-14:0) (SMP0109835, PW110878)